Path2Models BMID000000142771: Streptomycin biosynthesis
Organism: Helicobacter pylori Puno135
2 reactions and 2 genes.
The model assigns no subsystems; reactions are grouped by the KEGG pathway of their KEGG reaction, so a group may be only a fragment of its pathway. Arrows are two-way because the pipeline did not curate directions.

reaction | equation | compartment | EC | gene rule | PMID
ATP:D-glucose 6-phosphotransferase | H(+) + beta-D-glucose 6-phosphate(2-) + ADP <-> ATP + D-glucopyranose | intracellular | 2.7.1.1, 2.7.1.2 | HPPN135_05630 | -
alpha-D-Glucose 1-phosphate 1,6-phosphomutase | beta-D-glucose 6-phosphate(2-) <-> alpha-D-glucose 1-phosphate(2-) | intracellular | 5.4.2.2, 5.4.2.5 | HPPN135_06550 | -

Genes: HPPN135_05630, HPPN135_06550